Degradation of aromatic compounds - Bacillus aerophilus
KEGG pathway baer01220
Organism: Bacillus aerophilus (Prokaryotes > Bacteria > Bacilli > Bacillus)
Projected from a reference pathway through KEGG orthologs, so not all of it need apply to this organism.
Class: Pathway map

Microorganisms are known to be capable of degrading diverse chemical substances including man-made chemicals in the environment that are mostly aromatic compounds. This diagram illustrates combination patterns of reaction modules for biodegradation of aromatic compounds, consisting of three main types of ring dihydroxylation modules, followed by meta- or ortho-cleavage modules, together with an optional preprocessing module for converting methyl group to carboxyl group on the aromatic ring.

## Reactions
* Catechol => 2-Hydroxymuconate semialdehyde. Catechol + Oxygen <=> 2-Hydroxymuconate semialdehyde (R00816, EC 1.13.11.2). Catalysed by catechol 2,3-dioxygenase: BAE_06485.
* 2-Hydroxymuconate <=> gamma-Oxalocrotonate (R03966, EC 5.3.2.6). Catalysed by 4-oxalocrotonate tautomerase: BAE_05830.
* 4-Methylcatechol => 2-Hydroxy-5-methyl-cis,cis-muconic semialdehyde. 4-Methylcatechol + Oxygen <=> 2-Hydroxy-5-methyl-cis,cis-muconic semialdehyde (R05295, EC 1.13.11.2). Catalysed by catechol 2,3-dioxygenase: BAE_06485.
* 2-Hydroxy-5-methyl-cis,cis-muconate <=> 2-Oxo-5-methyl-cis-muconate (R05389, EC 5.3.2.6). Catalysed by 4-oxalocrotonate tautomerase: BAE_05830.
* 4-Methylbenzyl alcohol => p-Tolualdehyde. 4-Methylbenzyl alcohol + NAD+ <=> p-Tolualdehyde + NADH + H+ (R05282, EC 1.1.1.90). Catalysed by aryl-alcohol dehydrogenase: BAE_13655.
* 2-Methylbenzyl alcohol => 2-Methylbenzaldehyde. 2-Methylbenzyl alcohol + NAD+ <=> 2-Methylbenzaldehyde + NADH + H+ (R05348, EC 1.1.1.90). Catalysed by aryl-alcohol dehydrogenase: BAE_13655.
* 3-Methylbenzyl alcohol => 3-Methylbenzaldehyde. 3-Methylbenzyl alcohol + NAD+ <=> 3-Methylbenzaldehyde + NADH + H+ (R05347, EC 1.1.1.90). Catalysed by aryl-alcohol dehydrogenase: BAE_13655.
* Benzyl alcohol => Benzaldehyde. Benzyl alcohol + NAD+ <=> Benzaldehyde + NADH + H+ (R01763, EC 1.1.1.90). Catalysed by aryl-alcohol dehydrogenase: BAE_13655.
* 2-Carboxy-2,5-dihydro-5-oxofuran-2-acetate => 2-Oxo-2,3-dihydrofuran-5-acetate. 2-Carboxy-2,5-dihydro-5-oxofuran-2-acetate <=> 2-Oxo-2,3-dihydrofuran-5-acetate + CO2 (R03470, EC 4.1.1.44). Catalysed by 4-carboxymuconolactone decarboxylase: BAE_10655.
* 2,3-Dihydroxytoluene => 2-Hydroxy-6-keto-2,4-heptadienoate. 2,3-Dihydroxytoluene + Oxygen <=> 2-Hydroxy-6-keto-2,4-heptadienoate (R04089, EC 1.13.11.2). Catalysed by catechol 2,3-dioxygenase: BAE_06485.
* 3-Vinylcatechol => 2-Hydroxy-6-oxoocta-2,4,7-trienoate. 3-Vinylcatechol + Oxygen <=> 2-Hydroxy-6-oxoocta-2,4,7-trienoate (R05404, EC 1.13.11.2). Catalysed by catechol 2,3-dioxygenase: BAE_06485.
* 1-Hydroxymethylnaphthalene => 1-Naphthaldehyde. 1-Hydroxymethylnaphthalene + NAD+ <=> 1-Naphthaldehyde + NADH + H+ (R06917, EC 1.1.1.1). Catalysed by S-(hydroxymethyl)glutathione dehydrogenase / alcohol dehydrogenase: BAE_09075.
* (2-Naphthyl)methanol => 2-Naphthaldehyde. (2-Naphthyl)methanol + NAD+ <=> 2-Naphthaldehyde + NADH + H+ (R06927, EC 1.1.1.1). Catalysed by S-(hydroxymethyl)glutathione dehydrogenase / alcohol dehydrogenase: BAE_09075.
